Pathway: Phosphonate and phosphinate metabolism - Betaproteobacteria bacterium UKL13-2
KEGG pathway beb00440
Organism: Betaproteobacteria bacterium UKL13-2 (Prokaryotes > Bacteria > Betaproteobacteria > unclassified Betaproteobacteria)
The steps and any description are KEGG's general ones. This genome's genes are matched to them by orthology.
Class: Metabolism > Metabolism of other amino acids

Natural products containing carbon-phosphorous bonds, so-called C-P compounds, are derivatives of phosphonate and phosphinate with substitution of alkyl group for hydrogen of phosphorus-hydrogen bonds. C-P compounds have been found in many organisms, but only protists and bacteria, mostly Actinobacteria, have biosynthetic capacity. A common reaction in the biosynthetic pathway is C-P bond forming reaction from phosphoenolpyruvate (PEP) to phosphonopyruvate (PnPy) catalyzed by PEP phosphomutase. 2-Aminoethylphosphonate (AEP) is the most abundant C-P compound in the natural world. AEP derivatives include phosphonoprotein, phosphonoglycan, and phosphonolipid. Other known C-P compounds are bioactive substances used in medicine (antibiotics) and agriculture (herbicide) such as fosfomycin, FR-33289, rhizocticin, and bialaphos.

Reactions:
Methylphosphonate => alpha-D-Ribose 1-methylphosphonate 5-triphosphate. ATP + Methylphosphonate <=> alpha-D-Ribose 1-methylphosphonate 5-triphosphate + Adenine (R10185, EC 2.7.8.37). Catalysed by alpha-D-ribose 1-methylphosphonate 5-triphosphate synthase subunit PhnL: AEM42_01565; alpha-D-ribose 1-methylphosphonate 5-triphosphate synthase subunit PhnI: AEM42_01580; alpha-D-ribose 1-methylphosphonate 5-triphosphate synthase subunit PhnH: AEM42_01585; alpha-D-ribose 1-methylphosphonate 5-triphosphate synthase subunit PhnG: AEM42_01590.
alpha-D-Ribose 1-methylphosphonate 5-triphosphate => alpha-D-Ribose 1-methylphosphonate 5-phosphate. alpha-D-Ribose 1-methylphosphonate 5-triphosphate + H2O <=> alpha-D-Ribose 1-methylphosphonate 5-phosphate + Diphosphate (R10186, EC 3.6.1.63). Catalysed by alpha-D-ribose 1-methylphosphonate 5-triphosphate diphosphatase: AEM42_01560.
alpha-D-Ribose 1-methylphosphonate 5-phosphate => Methane + alpha-D-Ribose 1,2-cyclic phosphate 5-phosphate. alpha-D-Ribose 1-methylphosphonate 5-phosphate + S-Adenosyl-L-methionine + Reduced acceptor <=> alpha-D-Ribose 1,2-cyclic phosphate 5-phosphate + Methane + L-Methionine + 5'-Deoxyadenosine + Acceptor (R10204, EC 4.7.1.1). Catalysed by alpha-D-ribose 1-methylphosphonate 5-phosphate C-P lyase: AEM42_01575.
